Organism: Saccharomyces cerevisiae
Category: Metabolite Pathway / Metabolic

Summary
The biosynthesis of cardiolipin (CL) begins in the endoplasmic reticulum. Glycerone phosphate interacts with an NADPH resulting in the release of NADP and glycerol 3-phosphate. Glycerol 3-phosphate reacts with glycerol-3-phosphate O-acyltransferase resulting in the release of 1-acyl-sn-glycerol 3-phosphate (lysophosphatidic acid or LysoPA). The resulting compound reacts with an acyl-CoA via lysophosphatidate acyltransferase, resulting in the release of a phosphatidic acid (PA or 1,2-diacyl-sn-glycerol 3-phosphate). Phosphatidic acid is transported to the mitochondrial outer membrane. Once in, it gets transported into the mitochondrial inner membrane. The phosphatidic acid reacts with cytidine triphosphate through a phosphatidate cytidyltransferase resulting in the release of a CDP-diacylglycerol (CDP-DG). The resulting compound reacts with a glycerol 3-phosphate through a CDP-diacylglycerol-glycerol-3-phosphate 3-phosphatidyltransferase resulting in the release of cytidine monophosphate and phosphatidylglycerophosphate (PGP). PGP reacts with phosphatidylglycerophosphatase GEP4 resulting in the release of phosphatidylglycerol (PG). PG reacts with a CDP-DG through a cardiolipin synthase resulting in the release of CL and cytidine monophosphate. Cardiolipin remodelling begins with the removal of an acyl chain to form 1-monolysocardiolipin (1-MLCL) via the lipase Cld1p. This is followed by the enzyme Taz1p transferring an acyl chain from a phospholipid (e.g. phosphatidylcholine) to reform cardiolipin.

Proteins
Glycerol-3-phosphate O-acyltransferase 2 (GPT2, P36148); Glycerol-3-phosphate O-acyltransferase 1 (SCT1, P32784); acyl-CoA:lyso-phospholipid acyltransferase (ALE1, Q08548); Probable 1-acyl-sn-glycerol-3-phosphate acyltransferase (SLC1, P33333); Lipase 4 (TGL4, P36165); Lysophosphatidic acid:oleoyl-CoA acyltransferase 1 (LOA1, Q06508); Lipase 5 (TGL5, Q12043); CDP-diacylglycerol--glycerol-3-phosphate 3-phosphatidyltransferase (PGS1, P25578); Phosphatidate cytidylyltransferase, mitochondrial (TAM41, P53230); Phosphatidylglycerophosphatase GEP4, mitochondrial (GEP4, P38812); Protein UPS1, mitochondrial (UPS1, Q05776); Mitochondrial distribution and morphology protein 34 (MDM34, P53083); Phosphatidate cytidylyltransferase (CDS1, P38221); Mitochondrial distribution and morphology protein 35 (MDM35, O60200); Maintenance of mitochondrial morphology protein 1 (MMM1, P41800); Mitochondrial distribution and morphology protein 10 (MDM10, P18409); Mitochondrial distribution and morphology protein 12 (MDM12, Q92328); Cardiolipin synthase (CMP-forming) (CRD1, Q07560); lipase Cldp1 (CENPK1137D_3078, N1P9W4); transacylase Taz1p (CENPK1137D_1833, N1NWI7)

Metabolites
(2E)-Hexadecenoyl-CoA; 1-MLCL(0:0/10:0/12:0/14:1(9Z)); 1-palmitoylglycerol 3-phosphate; 2-MLCL(10:0/12:0/14:1(9Z)/0:0); CDP-DG(10:0/12:0); CDP-DG(14:1(9Z)/30:0); CL(10:0/12:0/14:1(9Z)/30:0); Coenzyme A; Cytidine monophosphate; Cytidine triphosphate; Glycerol 3-phosphate; Glycerone phosphate; Hydrogen Ion; NADP; NADPH; PA(10:0/12:0); PG(16:0/16:0); PGP(16:0/16:0); Palmityl-CoA; Phosphate; Pyrophosphate; Water

Reactions and transport
1. Hydrogen Ion + Glycerone phosphate + NADPH => NADP + Glycerol 3-phosphate
2. (2E)-Hexadecenoyl-CoA + Glycerol 3-phosphate => Coenzyme A + 1-palmitoylglycerol 3-phosphate; catalysed by Glycerol-3-phosphate O-acyltransferase (GPT2, SCT1)
3. Palmityl-CoA + 1-palmitoylglycerol 3-phosphate => Coenzyme A + PA(10:0/12:0); catalysed by oleoyl-CoA: lysophosphatidate acyltransferase (LOA1, ALE1, TGL4, SLC1, TGL5)
4. Transport: PA(10:0/12:0) [Endoplasmic Reticulum] => PA(10:0/12:0) [Mitochondrial Outer Membrane]; transporter: ERMES COMPLEX (MMM1, MDM12, MDM10, MDM34)
5. Transport: PA(10:0/12:0) [Mitochondrial Outer Membrane] => PA(10:0/12:0) [Inner Membrane]; transporter: Ups1/Mdm35p heterodimer (UPS1, MDM35)
6. PA(10:0/12:0) + Cytidine triphosphate + Hydrogen Ion => CDP-DG(10:0/12:0) + Pyrophosphate; catalysed by Phosphatidate cytidylyltransferase (CDS1, TAM41); EC 2.7.7.41
7. CDP-DG(10:0/12:0) + Glycerol 3-phosphate => Cytidine monophosphate + PGP(16:0/16:0) + Hydrogen Ion; catalysed by CDP-diacylglycerol--glycerol-3-phosphate 3-phosphatidyltransferase (PGS1); EC 2.7.8.5
8. Water + PGP(16:0/16:0) => PG(16:0/16:0) + Phosphate; catalysed by Phosphatidylglycerophosphatase GEP4, mitochondrial (GEP4); EC 3.1.3.27
9. CDP-DG(14:1(9Z)/30:0) + PG(16:0/16:0) => Cytidine monophosphate + Hydrogen Ion + CL(10:0/12:0/14:1(9Z)/30:0); catalysed by Cardiolipin synthase (CMP-forming) (CRD1); EC 2.7.8.41
10. CL(10:0/12:0/14:1(9Z)/30:0) => CL(10:0/12:0/14:1(9Z)/30:0) (the change is not specified)
11. CL(10:0/12:0/14:1(9Z)/30:0) => 1-MLCL(0:0/10:0/12:0/14:1(9Z)); catalysed by lipase Cldp1 (CENPK1137D_3078)
12. 1-MLCL(0:0/10:0/12:0/14:1(9Z)) => 2-MLCL(10:0/12:0/14:1(9Z)/0:0)
13. 2-MLCL(10:0/12:0/14:1(9Z)/0:0) => 2-MLCL(10:0/12:0/14:1(9Z)/0:0) (the change is not specified)
14. 2-MLCL(10:0/12:0/14:1(9Z)/0:0) => CL(10:0/12:0/14:1(9Z)/30:0); catalysed by transacylase Taz1p (CENPK1137D_1833)

References
PMID 8196651, PMID 7961476, PMID 15210723, PMID 7476212, PMID 8789261, PMID 9169874, PMID 11544256, PMID 8196765, PMID 24374639, PMID 7608137, PMID 1332308, PMID 8972579, PMID 8203164

Pathway: Cardiolipin Biosynthesis CL(10:0/12:0/14:1(9Z)/30:0) (SMP0002981, PW003779)